Arginine and proline metabolism in Bdellovibrio bacteriovorus (strain ATCC 15356 / DSM 50701 / NCIB 9529 / HD100)
Subsystem of Path2Models BMID000000140235, a genome-scale metabolic model of Bdellovibrio bacteriovorus (strain ATCC 15356 / DSM 50701 / NCIB 9529 / HD100). It holds 31 reactions and 17 genes.
The model assigns no subsystems; reactions are grouped by the KEGG pathway of their KEGG reaction, so a group may be only a fragment of its pathway. Arrows are two-way because the pipeline did not curate directions.

1. L-Glutamate:ammonia ligase (ADP-forming) (MNXR32767_i), EC 6.3.1.2
   H(+) + L-glutamine zwitterion + ADP + phosphate ⇌ NH4(+) + ATP + L-glutamate  (intracellular)
   Genes: glnA
   KEGG R00253

2. L-glutamate:NAD+ oxidoreductase (deaminating) (MNXR32818_i), EC 1.4.1.2, 1.4.1.3, 1.4.1.4
   H2O + NAD(+) + L-glutamate ⇌ H(+) + NADH(2-) + NH4(+) + 2-oxoglutarate  (intracellular)
   Genes: BD_RS03290 or BD_RS02845
   KEGG R00243

3. L-Glutamate:NADP+ oxidoreductase (deaminating) (MNXR33333_i), EC 1.4.1.13, 1.4.1.2, 1.4.1.3, 1.4.1.4
   H2O + NADP(+) + L-glutamate ⇌ H(+) + NH4(+) + 2-oxoglutarate + NADPH  (intracellular)
   Genes: BD_RS03290 or BD_RS02845
   KEGG R00248

4. N2-Acetyl-L-ornithine:2-oxoglutarate aminotransferase (MNXR30610_i), EC 2.6.1.11
   2-oxoglutarate + N(2)-acetyl-L-ornithine zwitterion ⇌ 2-acetamido-5-oxopentanoate + L-glutamate  (intracellular)
   Genes: BD_RS00595
   KEGG R02283

5. (S)-1-pyrroline-5-carboxylate:NAD+ oxidoreductase (MNXR32068_i), EC 1.5.1.-, 1.5.1.12
   2 H2O + (S)-1-pyrroline-5-carboxylate + NAD(+) ⇌ H(+) + NADH(2-) + L-glutamate  (intracellular)
   Genes: pruA
   KEGG R00707

6. (S)-1-pyrroline-5-carboxylate:NADP+ oxidoreductase (MNXR32829_i), EC 1.5.1.12
   2 H2O + (S)-1-pyrroline-5-carboxylate + NADP(+) ⇌ H(+) + NADPH + L-glutamate  (intracellular)
   Genes: pruA
   KEGG R00708

7. L-erythro-4-hydroxyglutamate:2-oxoglutarate aminotransferase (MNXR59766_i), EC 2.6.1.1, 2.6.1.23
   2-oxoglutarate + 4-hydroxy-L-glutamate(1-) ⇌ L-glutamate + D-4-hydroxy-2-oxoglutarate  (intracellular)
   Genes: BD_RS02845
   KEGG R05052

8. D-Aspartate:2-oxoglutarate aminotransferase (MNXR59767_i), EC 2.6.1.21
   4-hydroxy-L-glutamate(1-) + oxaloacetate ⇌ D-4-hydroxy-2-oxoglutarate + D-aspartate(1-)  (intracellular)
   Genes: BD_RS02845
   KEGG R05053

9. L-Glutamate 5-semialdehyde:NAD+ oxidoreductase (MNXR32297_i), EC 1.5.1.12
   H2O + L-glutamic 5-semialdehyde zwitterion + NAD(+) ⇌ 2 H(+) + NADH(2-) + L-glutamate  (intracellular)
   Genes: pruA
   KEGG R00245

10. L-Glutamine amidohydrolase (MNXR32746_i), EC 1.4.1.13, 1.4.7.1, 3.5.1.2, 3.5.1.38, 4.3.3.6, 6.3.5.4, 6.3.5.5
   H2O + L-glutamine zwitterion ⇌ NH4(+) + L-glutamate  (intracellular)
   Genes: glnA
   KEGG R00256

11. N-Acetylputrescine:oxygen oxidoreductase(deaminating)(flavin-containing) (MNXR55048_i), EC 1.4.3.4
   H(+) + NH4(+) + 4-acetamidobutanal + hydrogen peroxide ⇌ H(+) + N-acetylputrescinium + H2O + dioxygen  (intracellular)
   Genes: BD_RS11595
   KEGG R04025

12. L-Proline:NAD+ 5-oxidoreductase (MNXR4062_i), EC 1.5.1.2, 1.5.99.8
   H(+) + H(+) + NADH(2-) + (S)-1-pyrroline-5-carboxylate ⇌ L-proline + NAD(+)  (intracellular)
   Genes: BD_RS02135 or pruA
   KEGG R01248

13. trans-4-Hydroxy-L-proline:NAD+ 5-oxidoreductase (MNXR3011_i), EC 1.5.1.12, 1.5.1.2
   H(+) + H(+) + NADH(2-) + 1-pyrroline-3-hydroxy-5-carboxylate ⇌ NAD(+) + trans-4-hydroxy-L-proline zwitterion  (intracellular)
   Genes: BD_RS02135
   KEGG R03291

14. trans-4-Hydroxy-L-proline:NADP+ 5-oxidoreductase (MNXR3012_i), EC 1.5.1.12, 1.5.1.2
   H(+) + H(+) + NADPH + 1-pyrroline-3-hydroxy-5-carboxylate ⇌ NADP(+) + trans-4-hydroxy-L-proline zwitterion  (intracellular)
   Genes: BD_RS02135
   KEGG R03293

15. trans-4-Hydroxy-L-proline:(acceptor) oxidoreductase (MNXR59472_i), EC 1.5.-.-, 1.5.1.12, 1.5.99.8
   H(+) + FADH2 + 1-pyrroline-3-hydroxy-5-carboxylate ⇌ trans-4-hydroxy-L-proline zwitterion + FAD  (intracellular)
   Genes: BD_RS02135
   KEGG R03295

16. L-Proline:NADP+ 5-oxidoreductase (MNXR55820_i), EC 1.5.1.2
   2 H(+) + (S)-1-pyrroline-5-carboxylate + NADPH ⇌ L-proline + NADP(+)  (intracellular)
   Genes: BD_RS02135 or pruA
   KEGG R01251

17. L-1-Pyrroline-3-hydroxy-5-carboxylate:NADP+ oxidoreductase (MNXR26535_i), EC 1.5.1.12
   2 H2O + NADP(+) + 1-pyrroline-3-hydroxy-5-carboxylate ⇌ H(+) + 4-hydroxy-L-glutamate(1-) + NADPH  (intracellular)
   Genes: pruA
   KEGG R04445

18. L-1-Pyrroline-3-hydroxy-5-carboxylate:NAD+ oxidoreductase (MNXR26532_i), EC 1.5.1.-, 1.5.1.12
   2 H2O + NAD(+) + 1-pyrroline-3-hydroxy-5-carboxylate ⇌ H(+) + NADH(2-) + 4-hydroxy-L-glutamate(1-)  (intracellular)
   Genes: pruA
   KEGG R04444

19. L-erythro-4-Hydroxyglutamate:NAD+ oxidoreductase (MNXR54919_i), EC 1.5.1.12, 1.5.99.8
   H2O + L-4-hydroxyglutamate semialdehyde + NAD(+) ⇌ 2 H(+) + NADH(2-) + 4-hydroxy-L-glutamate(1-)  (intracellular)
   Genes: pruA
   KEGG R05051

20. N-succinyl-L-glutamate 5-semialdehyde:NAD+ oxidoreductase (MNXR4831_i), EC 1.2.1.71
   2 H(+) + NADH(2-) + N-(3-carboxylatopropanoyl)-L-glutamate(3-) ⇌ N-succinyl-L-glutamic 5-semialdehyde(2-) + H2O + NAD(+)  (intracellular)
   Genes: BD_RS00610
   KEGG R05049

21. 4-aminobutanal:NAD+ 1-oxidoreductase (MNXR337_i), EC 1.2.1.-, 1.2.1.19, 1.2.1.3
   H2O + 4-ammoniobutanal + NAD(+) ⇌ 2 H(+) + NADH(2-) + 4-aminobutanoate  (intracellular)
   Genes: BD_RS10365
   KEGG R02549

22. 4-Aminobutyraldehyde:NAD+ oxidoreductase (MNXR14923_i), EC 1.2.1.3
   H2O + 4-ammoniobutanal + NADP(+) ⇌ 2 H(+) + 4-aminobutanoate + NADPH  (intracellular)
   Genes: BD_RS10365
   KEGG R01986

23. N4-Acetylaminobutanal:NAD+ oxidoreductase (MNXR3689_i), EC 1.2.1.3
   2 H(+) + NADH(2-) + 4-acetamidobutanoate ⇌ 4-acetamidobutanal + H2O + NAD(+)  (intracellular)
   Genes: BD_RS10365
   KEGG R05050

24. L-proline:(acceptor) oxidoreductase (MNXR56693_i), EC 1.5.99.8
   H(+) + AH2 + (S)-1-pyrroline-5-carboxylate ⇌ L-proline + an oxidized electron acceptor  (intracellular)
   Genes: pruA or BD_RS02135
   KEGG R01253

25. R00135 (MNXR59113_i), EC 3.4.11.5
   H2O + a peptide ⇌ L-proline + a peptide  (intracellular)
   Genes: pip
   KEGG R00135

26. N-Methylimidazolidine-2,4-dione amidohydrolase (ATP-hydrolysing) (MNXR6117_i), EC 3.5.2.14
   2 H(+) + N-carbamoylsarcosinate + ADP + phosphate ⇌ N-methylhydantoin + 2 H2O + ATP  (intracellular)
   Genes: BD_RS04870 or BD_RS04875
   KEGG R03187

27. succinyl-CoA:L-arginine N2-succinyltransferase (MNXR879_i), EC 2.3.1.109
   H(+) + CoA + N(2)-(3-carboxylatopropionyl)-L-arginine(1-) ⇌ L-argininium(1+) + succinyl-CoA(5-)  (intracellular)
   Genes: BD_RS00605
   KEGG R00832

28. L-arginine carboxy-lyase (agmatine-forming) (MNXR778_i), EC 4.1.1.19
   H(+) + L-argininium(1+) ⇌ CO(2) + agmatinium(2+)  (intracellular)
   Genes: speA
   KEGG R00566

29. Agmatine amidinohydrolase (MNXR558_i), EC 3.5.3.11
   H2O + agmatinium(2+) ⇌ urea + putrescine  (intracellular)
   Genes: BD_RS01645 or speB
   KEGG R01157

30. S-adenosylmethioninamine:putrescine 3-aminopropyltransferase (MNXR4892_i), EC 2.5.1.16
   H(+) + spermidine(3+) + 5'-S-methyl-5'-thioadenosine ⇌ putrescine + S-adenosylmethioninaminium  (intracellular)
   Genes: speE
   KEGG R01920

31. S-adenosylmethioninamine:spermidine 3-aminopropyltransferase (MNXR4895_i), EC 2.5.1.16, 2.5.1.22
   H(+) + 5'-S-methyl-5'-thioadenosine + spermine(4+) ⇌ spermidine(3+) + S-adenosylmethioninaminium  (intracellular)
   Genes: speE
   KEGG R02869